Path2Models BMID000000142672: Caprolactam degradation
Organism: Sinorhizobium meliloti Rm41
5 reactions and 8 genes.
The model assigns no subsystems; reactions are grouped by the KEGG pathway of their KEGG reaction, so a group may be only a fragment of its pathway. Arrows are two-way because the pipeline did not curate directions.

1. (3S)-3-hydroxyacyl-CoA hydro-lyase, EC 4.2.1.17
   H2O + 2,3-didehydroadipoyl-CoA <=> 3-hydroxyadipyl-CoA  (intracellular)
   Genes: BN406_03498 or BN406_05254 or BN406_00165

2. (S)-3-hydroxyacyl-CoA:NAD+ oxidoreductase, EC 1.1.1.157, 1.1.1.35
   H(+) + NADH(2-) + 3-oxoadipyl-CoA(5-) <=> 3-hydroxyadipyl-CoA + NAD(+)  (intracellular)
   Genes: BN406_02503 or BN406_00165

3. cyclohexanol:NAD+ oxidoreductase, EC 1.1.1.1, 1.1.1.163, 1.1.1.243, 1.1.1.245, 1.1.1.90
   H(+) + NADH(2-) + cyclohexanone <=> cyclohexanol + NAD(+)  (intracellular)
   Genes: BN406_03726

4. 6-oxohexanoate:NADP oxidoreductase, EC 1.2.1.4, 1.2.1.63
   H2O + NADP(+) + 6-oxohexanoate <=> 2 H(+) + adipate(2-) + NADPH  (intracellular)
   Genes: BN406_06404

5. epsilon-Caprolactone lactonohydrolase, EC 3.1.1.-, 3.1.1.17
   H2O + hexano-6-lactone <=> H(+) + 6-hydroxyhexanoate  (intracellular)
   Genes: BN406_04976 or BN406_06225

Genes: BN406_03498, BN406_05254, BN406_00165, BN406_02503, BN406_06404, BN406_03726, BN406_04976, BN406_06225